Lactobacillus casei LcY (Tjmoutinho/Lactobacillus): Transport
Organism: Lacticaseibacillus casei LcY
111 reactions and 122 genes.
The model file names no subsystems; reactions are grouped by the subsystem or pathway that their identifiers have in BiGG, VMH, KEGG or MetaCyc, so a group may be only a fragment of its pathway.

1. hydrogenase (ubiquinone-8: 2 protons), EC 1.18.99.1
   2 H+ [cytosol] + H2 [cytosol] + Ubiquinone-8 [cytosol] -> 2 H+ [extracellular] + Ubiquinol-8 [cytosol]
   Genes: 1321951_._5_._peg_._16 or 1321951_._5_._peg_._17 or 1321951_._5_._peg_._2342

2. L-methionine R-oxide transport via ABC system
   H2O [cytosol] + ATP [cytosol] + L-methionine R-oxide [extracellular] -> ADP [cytosol] + Phosphate [cytosol] + H+ [cytosol] + L-methionine R-oxide [cytosol]
   Genes: (1321951_._5_._peg_._1335 or 1321951_._5_._peg_._1337 or 1321951_._5_._peg_._494) and 1321951_._5_._peg_._1339

3. Lead (Pb+2) ABC transporter
   H2O [cytosol] + ATP [cytosol] + Pb [cytosol] -> ADP [cytosol] + Phosphate [cytosol] + H+ [cytosol] + Pb [extracellular]
   Genes: 1321951_._5_._peg_._120 or 1321951_._5_._peg_._1907 or 1321951_._5_._peg_._72

4. glycine transport in/out via proton symport, EC 2.A.3.1.-
   Glycine [extracellular] + H+ [extracellular] <-> Glycine [cytosol] + H+ [cytosol]
   Genes: 1321951_._5_._peg_._1183

5. oligopeptide-transporting ATPase, EC 3.6.3.23, 3.A.1.5.-
   H2O [cytosol] + ATP [cytosol] + L-alanylglycine [extracellular] -> ADP [cytosol] + Phosphate [cytosol] + H+ [cytosol] + L-alanylglycine [cytosol]
   Genes: (1321951_._5_._peg_._1772 or 1321951_._5_._peg_._2044 or 1321951_._5_._peg_._2188) or (1321951_._5_._peg_._1770 or 1321951_._5_._peg_._2047 or 1321951_._5_._peg_._2190) or (1321951_._5_._peg_._1773 or 1321951_._5_._peg_._2045 or 1321951_._5_._peg_._2189) or (1321951_._5_._peg_._1365 or 1321951_._5_._peg_._175 or 1321951_._5_._peg_._1769 or 1321951_._5_._peg_._2085 or 1321951_._5_._peg_._2192 or 1321951_._5_._peg_._2971 or 1321951_._5_._peg_._315)

6. Dipeptide transport via ABC system (ala-thr), EC 3.A.1.5.-
   H2O [cytosol] + ATP [cytosol] + ala-L-Thr-L [extracellular] -> ADP [cytosol] + Phosphate [cytosol] + H+ [cytosol] + ala-L-Thr-L [cytosol]
   Genes: (1321951_._5_._peg_._1772 or 1321951_._5_._peg_._2044 or 1321951_._5_._peg_._2188) or (1321951_._5_._peg_._1770 or 1321951_._5_._peg_._2047 or 1321951_._5_._peg_._2190) or (1321951_._5_._peg_._1773 or 1321951_._5_._peg_._2045 or 1321951_._5_._peg_._2189) or (1321951_._5_._peg_._1365 or 1321951_._5_._peg_._175 or 1321951_._5_._peg_._1769 or 1321951_._5_._peg_._2085 or 1321951_._5_._peg_._2192 or 1321951_._5_._peg_._2971 or 1321951_._5_._peg_._315)

7. Dipeptide transport via ABC system (ala-glu), EC 3.A.1.5.-
   H2O [cytosol] + ATP [cytosol] + ala-L-glu-L [extracellular] -> ADP [cytosol] + Phosphate [cytosol] + H+ [cytosol] + ala-L-glu-L [cytosol]
   Genes: (1321951_._5_._peg_._1772 or 1321951_._5_._peg_._2044 or 1321951_._5_._peg_._2188) or (1321951_._5_._peg_._1770 or 1321951_._5_._peg_._2047 or 1321951_._5_._peg_._2190) or (1321951_._5_._peg_._1773 or 1321951_._5_._peg_._2045 or 1321951_._5_._peg_._2189) or (1321951_._5_._peg_._1365 or 1321951_._5_._peg_._175 or 1321951_._5_._peg_._1769 or 1321951_._5_._peg_._2085 or 1321951_._5_._peg_._2192 or 1321951_._5_._peg_._2971 or 1321951_._5_._peg_._315)

8. salicin transport via PEP:Pyr PTS
   Phosphoenolpyruvate [cytosol] + Salicin [extracellular] <-> Pyruvate [cytosol] + Salicin-6P [cytosol]
   Genes: (1321951_._5_._peg_._1259 or 1321951_._5_._peg_._2324) and (1321951_._5_._peg_._1259 or 1321951_._5_._peg_._2324) and (1321951_._5_._peg_._1259 or 1321951_._5_._peg_._2324) and 1321951_._5_._peg_._1922

9. D-glucosamine transport via PEP:Pyr PTS
   Phosphoenolpyruvate [cytosol] + GLUM [extracellular] <-> Pyruvate [cytosol] + D-Glucosamine phosphate [cytosol]
   Genes: 1321951_._5_._peg_._1922

10. D-fructose transport via PEP:Pyr PTS
   Phosphoenolpyruvate [cytosol] + D-Fructose [extracellular] <-> Pyruvate [cytosol] + D-fructose-1-phosphate [cytosol]
   Genes: (1321951_._5_._peg_._1506 or 1321951_._5_._peg_._412) and (1321951_._5_._peg_._1506 or 1321951_._5_._peg_._412) and 1321951_._5_._peg_._1506 and 1321951_._5_._peg_._1922

11. mannitol transport via PEP:Pyr PTS
   Phosphoenolpyruvate [cytosol] + D-Mannitol [extracellular] <-> Pyruvate [cytosol] + D-mannitol-1-phosphate [cytosol]
   Genes: (1321951_._5_._peg_._3074 or 1321951_._5_._peg_._461) and (1321951_._5_._peg_._3074 or 1321951_._5_._peg_._461) and 1321951_._5_._peg_._1922 and 1321951_._5_._peg_._3072

12. maltose transport via PEP:Pyr PTS
   Phosphoenolpyruvate [cytosol] + Maltose [extracellular] <-> Pyruvate [cytosol] + maltose-6-phosphate [cytosol]
   Genes: 1321951_._5_._peg_._1922 and 1321951_._5_._peg_._2839 and 1321951_._5_._peg_._2839

13. sucrose transport via PEP:Pyr PTS
   Phosphoenolpyruvate [cytosol] + Sucrose [extracellular] <-> Pyruvate [cytosol] + 6-Phosphosucrose [cytosol]
   Genes: (1321951_._5_._peg_._2230 or 1321951_._5_._peg_._2231) and (1321951_._5_._peg_._2230 or 1321951_._5_._peg_._2231) and 1321951_._5_._peg_._1922

14. Galactitol transport via PEP:Pyr PTS
   Phosphoenolpyruvate [cytosol] + Dulcose [extracellular] <-> Pyruvate [cytosol] + Galactitol 1-phosphate [cytosol]
   Genes: 1321951_._5_._peg_._1922 and 1321951_._5_._peg_._2805 and 1321951_._5_._peg_._2916

15. N-Acetyl-D-glucosamine transport via PEP:Pyr PTS
   Phosphoenolpyruvate [cytosol] + N-Acetyl-D-glucosamine [extracellular] <-> Pyruvate [cytosol] + N-Acetyl-D-glucosamine 6-phosphate [cytosol]
   Genes: 1321951_._5_._peg_._1922

16. arbutin transport via PEP:Pyr PTS
   Phosphoenolpyruvate [cytosol] + Ursin [extracellular] <-> Pyruvate [cytosol] + Arbutin-6P [cytosol]
   Genes: (1321951_._5_._peg_._1259 or 1321951_._5_._peg_._2324) and (1321951_._5_._peg_._1259 or 1321951_._5_._peg_._2324) and (1321951_._5_._peg_._1259 or 1321951_._5_._peg_._2324) and 1321951_._5_._peg_._1922

17. Lactose transport via PEP:Pyr PTS
   Phosphoenolpyruvate [cytosol] + LACT [extracellular] <-> Pyruvate [cytosol] + Lactose-6-phosphate [cytosol]
   Genes: 1321951_._5_._peg_._736 or (1321951_._5_._peg_._3100 or 1321951_._5_._peg_._738) or 1321951_._5_._peg_._736

18. D-sorbitol transport via PEP:Pyr PTS
   Phosphoenolpyruvate [cytosol] + Sorbitol [extracellular] <-> Pyruvate [cytosol] + Sorbitol 6-phosphate [cytosol]
   Genes: 1321951_._5_._peg_._1922 and 1321951_._5_._peg_._2867 and 1321951_._5_._peg_._2869

19. D-mannose transport via PEP:Pyr PTS
   Phosphoenolpyruvate [cytosol] + D-Mannose [extracellular] <-> Pyruvate [cytosol] + D-mannose-6-phosphate [cytosol]
   Genes: (1321951_._5_._peg_._2887 or 1321951_._5_._peg_._3002 or 1321951_._5_._peg_._382 or 1321951_._5_._peg_._425 or 1321951_._5_._peg_._438) or ((1321951_._5_._peg_._2888 or 1321951_._5_._peg_._3003 or 1321951_._5_._peg_._381) and (1321951_._5_._peg_._3004 or 1321951_._5_._peg_._487) and 1321951_._5_._peg_._1922 and 1321951_._5_._peg_._3004)

20. D-glucose transport via PEP:Pyr PTS
   D-Glucose [extracellular] + Phosphoenolpyruvate [cytosol] <-> Pyruvate [cytosol] + D-glucose-6-phosphate [cytosol]
   Genes: 1321951_._5_._peg_._1922 or (1321951_._5_._peg_._2839 and 1321951_._5_._peg_._2839)

21. trehalose transport via PEP:Pyr PTS
   Phosphoenolpyruvate [cytosol] + TRHL [extracellular] <-> Pyruvate [cytosol] + Trehalose 6-phosphate [cytosol]
   Genes: 1321951_._5_._peg_._1922 and 1321951_._5_._peg_._697 and 1321951_._5_._peg_._697

22. cellobiose transport via PEP:Pyr PTS
   Phosphoenolpyruvate [cytosol] + CELB [extracellular] <-> Pyruvate [cytosol] + cellobiose 6-phoshate [cytosol]
   Genes: ((1321951_._5_._peg_._1941 or 1321951_._5_._peg_._2205 or 1321951_._5_._peg_._2801 or 1321951_._5_._peg_._2990 or 1321951_._5_._peg_._525) and (1321951_._5_._peg_._1943 or 1321951_._5_._peg_._2201 or 1321951_._5_._peg_._2795 or 1321951_._5_._peg_._2993 or 1321951_._5_._peg_._524)) or (1321951_._5_._peg_._1944 or 1321951_._5_._peg_._2385 or 1321951_._5_._peg_._2796 or 1321951_._5_._peg_._2992 or 1321951_._5_._peg_._526)

23. Cadmium-translocating P-type ATPase, EC 3.6.3.3, 3.6.3.46, 3.A.3.-.-
   H2O [cytosol] + ATP [cytosol] + Cd2+ [cytosol] -> ADP [cytosol] + Phosphate [cytosol] + H+ [cytosol] + Cd2+ [extracellular]
   Genes: 1321951_._5_._peg_._120 or 1321951_._5_._peg_._1907 or 1321951_._5_._peg_._72

24. ATP phosphohydrolase (glycerol-3-phosphate-importing), EC 3.6.3.20, 7.6.2.j
   H2O [cytosol] + ATP [cytosol] + Glycerol-3-phosphate [extracellular] -> ADP [cytosol] + Phosphate [cytosol] + H+ [cytosol] + Glycerol-3-phosphate [cytosol]
   Genes: 1321951_._5_._peg_._2934 or 1321951_._5_._peg_._2932 or 1321951_._5_._peg_._2933

25. H2Ot5
   H2O [cytosol] -> H2O [extracellular]

26. oligopeptide-transporting ATPase, EC 3.6.3.23, 3.A.1.5.-
   H2O [cytosol] + ATP [cytosol] + Cys-Gly [extracellular] -> ADP [cytosol] + Phosphate [cytosol] + H+ [cytosol] + Cys-Gly [cytosol]
   Genes: (1321951_._5_._peg_._1772 or 1321951_._5_._peg_._2044 or 1321951_._5_._peg_._2188) or (1321951_._5_._peg_._1770 or 1321951_._5_._peg_._2047 or 1321951_._5_._peg_._2190) or (1321951_._5_._peg_._1773 or 1321951_._5_._peg_._2045 or 1321951_._5_._peg_._2189) or (1321951_._5_._peg_._1365 or 1321951_._5_._peg_._175 or 1321951_._5_._peg_._1769 or 1321951_._5_._peg_._2085 or 1321951_._5_._peg_._2192 or 1321951_._5_._peg_._2971 or 1321951_._5_._peg_._315)

27. D-gluconate transport via proton symport, reversible
   H+ [extracellular] + GLCN [extracellular] <-> H+ [cytosol] + GLCN [cytosol]
   Genes: 1321951_._5_._peg_._236

28. Ammonia transport via diffusion
   NH3 [extracellular] <-> NH3 [cytosol]
   Genes: 1321951_._5_._peg_._721

29. hexanesulfonate transport via ABC system
   H2O [cytosol] + ATP [cytosol] + hexanesulfonate [extracellular] -> ADP [cytosol] + Phosphate [cytosol] + H+ [cytosol] + hexanesulfonate [cytosol]
   Genes: 1321951_._5_._peg_._2590

30. iron (II) transport via ABC system
   H2O [cytosol] + ATP [cytosol] + Fe2+ [extracellular] -> ADP [cytosol] + Phosphate [cytosol] + H+ [cytosol] + Fe2+ [cytosol]
   Genes: 1321951_._5_._peg_._1986

31. oligopeptide-transporting ATPase, EC 3.6.3.23, 3.A.1.5.-
   H2O [cytosol] + ATP [cytosol] + Gly-Met [extracellular] -> ADP [cytosol] + Phosphate [cytosol] + H+ [cytosol] + Gly-Met [cytosol]
   Genes: (1321951_._5_._peg_._1772 or 1321951_._5_._peg_._2044 or 1321951_._5_._peg_._2188) or (1321951_._5_._peg_._1770 or 1321951_._5_._peg_._2047 or 1321951_._5_._peg_._2190) or (1321951_._5_._peg_._1773 or 1321951_._5_._peg_._2045 or 1321951_._5_._peg_._2189) or (1321951_._5_._peg_._1365 or 1321951_._5_._peg_._175 or 1321951_._5_._peg_._1769 or 1321951_._5_._peg_._2085 or 1321951_._5_._peg_._2192 or 1321951_._5_._peg_._2971 or 1321951_._5_._peg_._315)

32. phosphate-transporting ATPase, EC 3.6.3.27, 3.A.1.7.-, 7.3.2.1
   H2O [cytosol] + ATP [cytosol] + Phosphate [extracellular] <-> ADP [cytosol] + 2 Phosphate [cytosol] + H+ [cytosol]
   Genes: (1321951_._5_._peg_._1032 or 1321951_._5_._peg_._1449) and (1321951_._5_._peg_._1035 or 1321951_._5_._peg_._1036) and 1321951_._5_._peg_._1033 and 1321951_._5_._peg_._1034

33. nonpolar-amino-acid-transporting ATPase, EC 3.6.3.22
   H2O [cytosol] + ATP [cytosol] + L-Methionine [extracellular] -> ADP [cytosol] + Phosphate [cytosol] + L-Methionine [cytosol] + H+ [cytosol]
   Genes: (1321951_._5_._peg_._1335 or 1321951_._5_._peg_._1337 or 1321951_._5_._peg_._494) and 1321951_._5_._peg_._1339

34. cytochrome oxidase bo3 (ubiquinol-8: 2.5 protons)
   0.5 O2 [cytosol] + 2.5 H+ [cytosol] + Ubiquinol-8 [cytosol] -> H2O [cytosol] + 2.5 H+ [extracellular] + Ubiquinone-8 [cytosol]
   Genes: (1321951_._5_._peg_._16 or 1321951_._5_._peg_._17 or 1321951_._5_._peg_._2341) and (1321951_._5_._peg_._16 or 1321951_._5_._peg_._17 or 1321951_._5_._peg_._2342)

35. Choline ABC transport
   H2O [cytosol] + ATP [cytosol] + Choline sulfate [extracellular] -> ADP [cytosol] + Phosphate [cytosol] + H+ [cytosol] + Choline sulfate [cytosol]
   Genes: 1321951_._5_._peg_._68

36. zinc transport via ABC system, EC 3.A.1.15.-, 7.2.2.s
   H2O [cytosol] + ATP [cytosol] + Zn2+ [extracellular] -> ADP [cytosol] + Phosphate [cytosol] + Zn2+ [cytosol] + H+ [cytosol]
   Genes: 1321951_._5_._peg_._247

37. choline transport via ABC system
   H2O [cytosol] + ATP [cytosol] + Choline [extracellular] -> ADP [cytosol] + Phosphate [cytosol] + H+ [cytosol] + Choline [cytosol]
   Genes: 1321951_._5_._peg_._68

38. oligopeptide-transporting ATPase, EC 3.6.3.23, 3.A.1.5.-
   H2O [cytosol] + ATP [cytosol] + ala-L-asp-L [extracellular] -> ADP [cytosol] + Phosphate [cytosol] + H+ [cytosol] + ala-L-asp-L [cytosol]
   Genes: (1321951_._5_._peg_._1772 or 1321951_._5_._peg_._2044 or 1321951_._5_._peg_._2188) or (1321951_._5_._peg_._1770 or 1321951_._5_._peg_._2047 or 1321951_._5_._peg_._2190) or (1321951_._5_._peg_._1773 or 1321951_._5_._peg_._2045 or 1321951_._5_._peg_._2189) or (1321951_._5_._peg_._1365 or 1321951_._5_._peg_._175 or 1321951_._5_._peg_._1769 or 1321951_._5_._peg_._2085 or 1321951_._5_._peg_._2192 or 1321951_._5_._peg_._2971 or 1321951_._5_._peg_._315)

39. melibiose transport in via symport
   H+ [extracellular] + Melibiose [extracellular] <-> H+ [cytosol] + Melibiose [cytosol]
   Genes: 1321951_._5_._peg_._1981

40. ethanesulfonate transport via ABC system
   H2O [cytosol] + ATP [cytosol] + ethanesulfonate [extracellular] -> ADP [cytosol] + Phosphate [cytosol] + H+ [cytosol] + ethanesulfonate [cytosol]
   Genes: 1321951_._5_._peg_._2590

41. ATP phosphohydrolase (taurine-importing), EC 3.6.3.36, 3.A.1.17.-
   H2O [cytosol] + ATP [cytosol] + Taurine [extracellular] -> ADP [cytosol] + Phosphate [cytosol] + H+ [cytosol] + Taurine [cytosol]
   Genes: 1321951_._5_._peg_._2590

42. Gly-Phe ABC transporters, EC 3.A.1.5.-
   H2O [cytosol] + ATP [cytosol] + Gly-Phe [extracellular] -> ADP [cytosol] + Phosphate [cytosol] + H+ [cytosol] + Gly-Phe [cytosol]
   Genes: (1321951_._5_._peg_._1772 or 1321951_._5_._peg_._2044 or 1321951_._5_._peg_._2188) or (1321951_._5_._peg_._1770 or 1321951_._5_._peg_._2047 or 1321951_._5_._peg_._2190) or (1321951_._5_._peg_._1773 or 1321951_._5_._peg_._2045 or 1321951_._5_._peg_._2189) or (1321951_._5_._peg_._1365 or 1321951_._5_._peg_._175 or 1321951_._5_._peg_._1769 or 1321951_._5_._peg_._2085 or 1321951_._5_._peg_._2192 or 1321951_._5_._peg_._2971 or 1321951_._5_._peg_._315)

43. D-serine transport via proton symport, EC 2.A.3.1.-
   H+ [extracellular] + D-Serine [extracellular] <-> H+ [cytosol] + D-Serine [cytosol]
   Genes: 1321951_._5_._peg_._1183

44. SERt2, EC 2.A.42.-.-
   L-Serine [extracellular] + H+ [extracellular] <-> L-Serine [cytosol] + H+ [cytosol]
   Genes: 1321951_._5_._peg_._1183

45. D-xylose transport in via proton symport
   H+ [extracellular] + Xylose [extracellular] <-> H+ [cytosol] + Xylose [cytosol]
   Genes: 1321951_._5_._peg_._648

46. D-methionine transport via ABC system, EC 7.4.2.j
   H2O [cytosol] + ATP [cytosol] + D-Methionine [extracellular] -> ADP [cytosol] + Phosphate [cytosol] + H+ [cytosol] + D-Methionine [cytosol]
   Genes: (1321951_._5_._peg_._1335 or 1321951_._5_._peg_._1337 or 1321951_._5_._peg_._494) and 1321951_._5_._peg_._1339

47. Butyro-betaine ABC transport
   H2O [cytosol] + ATP [cytosol] + Butyro-betaine [extracellular] -> ADP [cytosol] + Phosphate [cytosol] + H+ [cytosol] + Butyro-betaine [cytosol]
   Genes: (1321951_._5_._peg_._2278 or 1321951_._5_._peg_._2756) and (1321951_._5_._peg_._2279 or 1321951_._5_._peg_._2756) and (1321951_._5_._peg_._2280 or 1321951_._5_._peg_._2755)

48. Gly-Cys ABC transporters, EC 3.A.1.5.-
   H2O [cytosol] + ATP [cytosol] + Gly-Cys [extracellular] -> ADP [cytosol] + Phosphate [cytosol] + H+ [cytosol] + Gly-Cys [cytosol]
   Genes: (1321951_._5_._peg_._1772 or 1321951_._5_._peg_._2044 or 1321951_._5_._peg_._2188) or (1321951_._5_._peg_._1770 or 1321951_._5_._peg_._2047 or 1321951_._5_._peg_._2190) or (1321951_._5_._peg_._1773 or 1321951_._5_._peg_._2045 or 1321951_._5_._peg_._2189) or (1321951_._5_._peg_._1365 or 1321951_._5_._peg_._175 or 1321951_._5_._peg_._1769 or 1321951_._5_._peg_._2085 or 1321951_._5_._peg_._2192 or 1321951_._5_._peg_._2971 or 1321951_._5_._peg_._315)

49. Xanthine ion-coupled transport, EC 2.A.40.-.-
   H+ [extracellular] + XAN [extracellular] <-> H+ [cytosol] + XAN [cytosol]
   Genes: 1321951_._5_._peg_._1272

50. oligopeptide-transporting ATPase, EC 3.6.3.23, 3.A.1.5.-
   H2O [cytosol] + ATP [cytosol] + Gly-Gln [extracellular] -> ADP [cytosol] + Phosphate [cytosol] + H+ [cytosol] + Gly-Gln [cytosol]
   Genes: (1321951_._5_._peg_._1772 or 1321951_._5_._peg_._2044 or 1321951_._5_._peg_._2188) or (1321951_._5_._peg_._1770 or 1321951_._5_._peg_._2047 or 1321951_._5_._peg_._2190) or (1321951_._5_._peg_._1773 or 1321951_._5_._peg_._2045 or 1321951_._5_._peg_._2189) or (1321951_._5_._peg_._1365 or 1321951_._5_._peg_._175 or 1321951_._5_._peg_._1769 or 1321951_._5_._peg_._2085 or 1321951_._5_._peg_._2192 or 1321951_._5_._peg_._2971 or 1321951_._5_._peg_._315)

51. riboflavin transport in via proton symport
   H+ [extracellular] + Riboflavin [extracellular] <-> H+ [cytosol] + Riboflavin [cytosol]
   Genes: 1321951_._5_._peg_._1530

52. ATP phosphohydrolase (disaccharide-importing), EC 3.6.3.18
   H2O [cytosol] + ATP [cytosol] + Amylotriose [extracellular] -> ADP [cytosol] + Phosphate [cytosol] + H+ [cytosol] + Amylotriose [cytosol]
   Genes: 1321951_._5_._peg_._1141

53. D-alanine transport via proton symport, EC 2.A.3.1.-
   H+ [extracellular] + D-Alanine [extracellular] <-> H+ [cytosol] + D-Alanine [cytosol]
   Genes: 1321951_._5_._peg_._1183 or 1321951_._5_._peg_._1183

54. monosaccharide-transporting ATPase, EC 3.6.3.17
   H2O [cytosol] + ATP [cytosol] + Thyminose [extracellular] -> ADP [cytosol] + Phosphate [cytosol] + H+ [cytosol] + Thyminose [cytosol]
   Genes: 1321951_._5_._peg_._333 and 1321951_._5_._peg_._334 and 1321951_._5_._peg_._335

55. Maltose-ABC transport, EC 3.6.3.18, 3.6.3.19, 3.A.1.1.-
   H2O [cytosol] + ATP [cytosol] + Maltose [extracellular] -> ADP [cytosol] + Phosphate [cytosol] + H+ [cytosol] + Maltose [cytosol]
   Genes: 1321951_._5_._peg_._1141

56. Isethionate transport via ABC system
   H2O [cytosol] + ATP [cytosol] + Isethionate [extracellular] -> ADP [cytosol] + Phosphate [cytosol] + H+ [cytosol] + Isethionate [cytosol]
   Genes: 1321951_._5_._peg_._2590

57. butanesulfonate transport via ABC system
   H2O [cytosol] + ATP [cytosol] + butanesulfonate [extracellular] -> ADP [cytosol] + Phosphate [cytosol] + H+ [cytosol] + butanesulfonate [cytosol]
   Genes: 1321951_._5_._peg_._2590

58. L-lysine reversible transport via proton symport
   L-Lysine [extracellular] + H+ [extracellular] <-> L-Lysine [cytosol] + H+ [cytosol]
   Genes: 1321951_._5_._peg_._1997

59. Glycine betaine transport via ABC system, EC 3.A.1.12.-
   H2O [cytosol] + ATP [cytosol] + BET [extracellular] -> ADP [cytosol] + Phosphate [cytosol] + H+ [cytosol] + BET [cytosol]
   Genes: ((1321951_._5_._peg_._2278 or 1321951_._5_._peg_._2756) and (1321951_._5_._peg_._2279 or 1321951_._5_._peg_._2756) and (1321951_._5_._peg_._2280 or 1321951_._5_._peg_._2755)) or (1321951_._5_._peg_._2280 or 1321951_._5_._peg_._2755)

60. Gly-Try ABC transporters, EC 3.A.1.5.-
   H2O [cytosol] + ATP [cytosol] + Gly-Tyr [extracellular] -> ADP [cytosol] + Phosphate [cytosol] + H+ [cytosol] + Gly-Tyr [cytosol]
   Genes: (1321951_._5_._peg_._1772 or 1321951_._5_._peg_._2044 or 1321951_._5_._peg_._2188) or (1321951_._5_._peg_._1770 or 1321951_._5_._peg_._2047 or 1321951_._5_._peg_._2190) or (1321951_._5_._peg_._1773 or 1321951_._5_._peg_._2045 or 1321951_._5_._peg_._2189) or (1321951_._5_._peg_._1365 or 1321951_._5_._peg_._175 or 1321951_._5_._peg_._1769 or 1321951_._5_._peg_._2085 or 1321951_._5_._peg_._2192 or 1321951_._5_._peg_._2971 or 1321951_._5_._peg_._315)

61. ATP phosphohydrolase (ferric-ion-transporting), EC 3.6.3.30, 7.2.2.e
   H2O [cytosol] + ATP [cytosol] + fe3 [extracellular] -> ADP [cytosol] + Phosphate [cytosol] + H+ [cytosol] + fe3 [cytosol]

62. Proton sodium antiport
   H+ [cytosol] + Na+ [extracellular] <-> H+ [extracellular] + Na+ [cytosol]
   Genes: (1321951_._5_._peg_._635 or 1321951_._5_._peg_._831) or 1321951_._5_._peg_._710 or 1321951_._5_._peg_._710

63. manganese transport in via proton symport, EC 2.A.55.-.-
   Mn2+ [extracellular] + H+ [extracellular] -> Mn2+ [cytosol] + H+ [cytosol]
   Genes: 1321951_._5_._peg_._2106 or 1321951_._5_._peg_._2550 or 1321951_._5_._peg_._39

64. cobalt transport in/out via permease (no H+)
   Co2+ [cytosol] <-> Co2+ [extracellular]
   Genes: 1321951_._5_._peg_._1007 or 1321951_._5_._peg_._2080 or 1321951_._5_._peg_._36 or 1321951_._5_._peg_._814

65. arsenobetaine transport in via ABC system
   H2O [cytosol] + ATP [cytosol] + ARSENOBETAINE [extracellular] -> ADP [cytosol] + Phosphate [cytosol] + H+ [cytosol] + ARSENOBETAINE [cytosol]
   Genes: (1321951_._5_._peg_._2278 or 1321951_._5_._peg_._2756) and (1321951_._5_._peg_._2279 or 1321951_._5_._peg_._2756) and (1321951_._5_._peg_._2280 or 1321951_._5_._peg_._2755)

66. L-methionine S-oxide transport via ABC system
   H2O [cytosol] + ATP [cytosol] + L-Methionine S-oxide [extracellular] -> ADP [cytosol] + Phosphate [cytosol] + H+ [cytosol] + L-Methionine S-oxide [cytosol]
   Genes: (1321951_._5_._peg_._1335 or 1321951_._5_._peg_._1337 or 1321951_._5_._peg_._494) and 1321951_._5_._peg_._1339

67. Mercury (Hg+2) ABC transporter
   H2O [cytosol] + ATP [cytosol] + Hg2+ [cytosol] -> ADP [cytosol] + Phosphate [cytosol] + H+ [cytosol] + Hg2+ [extracellular]
   Genes: 1321951_._5_._peg_._120 or 1321951_._5_._peg_._1907 or 1321951_._5_._peg_._72

68. oligopeptide-transporting ATPase, EC 3.6.3.23, 3.A.1.5.-
   H2O [cytosol] + ATP [cytosol] + Ala-Leu [extracellular] -> ADP [cytosol] + Phosphate [cytosol] + H+ [cytosol] + Ala-Leu [cytosol]
   Genes: (1321951_._5_._peg_._1772 or 1321951_._5_._peg_._2044 or 1321951_._5_._peg_._2188) or (1321951_._5_._peg_._1770 or 1321951_._5_._peg_._2047 or 1321951_._5_._peg_._2190) or (1321951_._5_._peg_._1773 or 1321951_._5_._peg_._2045 or 1321951_._5_._peg_._2189) or (1321951_._5_._peg_._1365 or 1321951_._5_._peg_._175 or 1321951_._5_._peg_._1769 or 1321951_._5_._peg_._2085 or 1321951_._5_._peg_._2192 or 1321951_._5_._peg_._2971 or 1321951_._5_._peg_._315)

69. cysteate transport via ABC system
   H2O [cytosol] + ATP [cytosol] + L-Cysteate [extracellular] -> ADP [cytosol] + Phosphate [cytosol] + H+ [cytosol] + L-Cysteate [cytosol]
   Genes: 1321951_._5_._peg_._2590

70. oligopeptide-transporting ATPase, EC 3.6.3.23
   H2O [cytosol] + ATP [cytosol] + gly-asp-L [extracellular] -> ADP [cytosol] + Phosphate [cytosol] + H+ [cytosol] + gly-asp-L [cytosol]
   Genes: (1321951_._5_._peg_._1772 or 1321951_._5_._peg_._2044 or 1321951_._5_._peg_._2188) or (1321951_._5_._peg_._1770 or 1321951_._5_._peg_._2047 or 1321951_._5_._peg_._2190) or (1321951_._5_._peg_._1773 or 1321951_._5_._peg_._2045 or 1321951_._5_._peg_._2189) or (1321951_._5_._peg_._1365 or 1321951_._5_._peg_._175 or 1321951_._5_._peg_._1769 or 1321951_._5_._peg_._2085 or 1321951_._5_._peg_._2192 or 1321951_._5_._peg_._2971 or 1321951_._5_._peg_._315)

71. MOPS transport via ABC system
   H2O [cytosol] + ATP [cytosol] + MOPS [extracellular] -> ADP [cytosol] + Phosphate [cytosol] + H+ [cytosol] + MOPS [cytosol]
   Genes: 1321951_._5_._peg_._2590

72. cytochrome oxidase bd (menaquinol-8: 2 protons)
   0.5 O2 [cytosol] + 2 H+ [cytosol] + Menaquinol 8 [cytosol] -> H2O [cytosol] + 2 H+ [extracellular] + Menaquinone 8 [cytosol]
   Genes: (1321951_._5_._peg_._16 or 1321951_._5_._peg_._17 or 1321951_._5_._peg_._2342) or (1321951_._5_._peg_._16 or 1321951_._5_._peg_._17 or 1321951_._5_._peg_._2341)

73. Crotono-betaine ABC transport
   H2O [cytosol] + ATP [cytosol] + crotonobetaine [extracellular] -> ADP [cytosol] + Phosphate [cytosol] + H+ [cytosol] + crotonobetaine [cytosol]
   Genes: (1321951_._5_._peg_._2278 or 1321951_._5_._peg_._2756) and (1321951_._5_._peg_._2279 or 1321951_._5_._peg_._2756) and (1321951_._5_._peg_._2280 or 1321951_._5_._peg_._2755)

74. sulfoacetate transport via ABC system
   H2O [cytosol] + ATP [cytosol] + Sulfoacetate [extracellular] -> ADP [cytosol] + Phosphate [cytosol] + H+ [cytosol] + Sulfoacetate [cytosol]
   Genes: 1321951_._5_._peg_._2590

75. Dipeptide transport via ABC system (gly-pro-L), EC 3.A.1.5.-
   H2O [cytosol] + ATP [cytosol] + gly-pro-L [extracellular] -> ADP [cytosol] + Phosphate [cytosol] + H+ [cytosol] + gly-pro-L [cytosol]
   Genes: (1321951_._5_._peg_._1772 or 1321951_._5_._peg_._2044 or 1321951_._5_._peg_._2188) or (1321951_._5_._peg_._1770 or 1321951_._5_._peg_._2047 or 1321951_._5_._peg_._2190) or (1321951_._5_._peg_._1773 or 1321951_._5_._peg_._2045 or 1321951_._5_._peg_._2189) or (1321951_._5_._peg_._1365 or 1321951_._5_._peg_._175 or 1321951_._5_._peg_._1769 or 1321951_._5_._peg_._2085 or 1321951_._5_._peg_._2192 or 1321951_._5_._peg_._2971 or 1321951_._5_._peg_._315)

76. maltohexaose transport via ABC system
   H2O [cytosol] + ATP [cytosol] + Maltohexaose [extracellular] -> ADP [cytosol] + Phosphate [cytosol] + H+ [cytosol] + Maltohexaose [cytosol]
   Genes: 1321951_._5_._peg_._1141

77. Gly-Leu ABC transporters, EC 3.A.1.5.-
   H2O [cytosol] + ATP [cytosol] + Gly-Leu [extracellular] -> ADP [cytosol] + Phosphate [cytosol] + H+ [cytosol] + Gly-Leu [cytosol]
   Genes: (1321951_._5_._peg_._1772 or 1321951_._5_._peg_._2044 or 1321951_._5_._peg_._2188) or (1321951_._5_._peg_._1770 or 1321951_._5_._peg_._2047 or 1321951_._5_._peg_._2190) or (1321951_._5_._peg_._1773 or 1321951_._5_._peg_._2045 or 1321951_._5_._peg_._2189) or (1321951_._5_._peg_._1365 or 1321951_._5_._peg_._175 or 1321951_._5_._peg_._1769 or 1321951_._5_._peg_._2085 or 1321951_._5_._peg_._2192 or 1321951_._5_._peg_._2971 or 1321951_._5_._peg_._315)

78. ABC-type manganese permease complex, EC 3.6.3.35, 3.A.1.15.-, 7.2.2.c
   H2O [cytosol] + ATP [cytosol] + Mn2+ [extracellular] -> ADP [cytosol] + Phosphate [cytosol] + Mn2+ [cytosol] + H+ [cytosol]
   Genes: 1321951_._5_._peg_._2559 and 1321951_._5_._peg_._2560 and 1321951_._5_._peg_._2561

79. O2 transport via diffusion
   O2 [extracellular] <-> O2 [cytosol]

80. Dipeptide transport via ABC system (gly-glu)
   H2O [cytosol] + ATP [cytosol] + gly-glu-L [extracellular] -> ADP [cytosol] + Phosphate [cytosol] + H+ [cytosol] + gly-glu-L [cytosol]
   Genes: (1321951_._5_._peg_._1772 or 1321951_._5_._peg_._2044 or 1321951_._5_._peg_._2188) or (1321951_._5_._peg_._1770 or 1321951_._5_._peg_._2047 or 1321951_._5_._peg_._2190) or (1321951_._5_._peg_._1773 or 1321951_._5_._peg_._2045 or 1321951_._5_._peg_._2189) or (1321951_._5_._peg_._1365 or 1321951_._5_._peg_._175 or 1321951_._5_._peg_._1769 or 1321951_._5_._peg_._2085 or 1321951_._5_._peg_._2192 or 1321951_._5_._peg_._2971 or 1321951_._5_._peg_._315)

81. methanesulfonate transport via ABC system
   H2O [cytosol] + ATP [cytosol] + methanesulfonate [extracellular] -> ADP [cytosol] + Phosphate [cytosol] + H+ [cytosol] + methanesulfonate [cytosol]
   Genes: 1321951_._5_._peg_._2590

82. oligopeptide-transporting ATPase, EC 3.6.3.23, 3.A.1.5.-
   H2O [cytosol] + ATP [cytosol] + Ala-Gln [extracellular] -> ADP [cytosol] + Phosphate [cytosol] + H+ [cytosol] + Ala-Gln [cytosol]
   Genes: (1321951_._5_._peg_._1772 or 1321951_._5_._peg_._2044 or 1321951_._5_._peg_._2188) or (1321951_._5_._peg_._1770 or 1321951_._5_._peg_._2047 or 1321951_._5_._peg_._2190) or (1321951_._5_._peg_._1773 or 1321951_._5_._peg_._2045 or 1321951_._5_._peg_._2189) or (1321951_._5_._peg_._1365 or 1321951_._5_._peg_._175 or 1321951_._5_._peg_._1769 or 1321951_._5_._peg_._2085 or 1321951_._5_._peg_._2192 or 1321951_._5_._peg_._2971 or 1321951_._5_._peg_._315)

83. Uracil permease, EC 2.A.40.-.-
   H+ [extracellular] + Uracil [extracellular] <-> H+ [cytosol] + Uracil [cytosol]
   Genes: 1321951_._5_._peg_._1621

84. ATP phosphohydrolase (polar-amino-acid-importing), EC 3.6.3.21, 7.4.2.1
   H2O [cytosol] + ATP [cytosol] + L-Glutamine [extracellular] -> ADP [cytosol] + Phosphate [cytosol] + L-Glutamine [cytosol] + H+ [cytosol]
   Genes: 1321951_._5_._peg_._2130 or 1321951_._5_._peg_._3022

85. Dipeptide transport via ABC system (met-ala), EC 3.A.1.5.-
   H2O [cytosol] + ATP [cytosol] + met-L-ala-L [extracellular] -> ADP [cytosol] + Phosphate [cytosol] + H+ [cytosol] + met-L-ala-L [cytosol]
   Genes: (1321951_._5_._peg_._1772 or 1321951_._5_._peg_._2044 or 1321951_._5_._peg_._2188) or (1321951_._5_._peg_._1770 or 1321951_._5_._peg_._2047 or 1321951_._5_._peg_._2190) or (1321951_._5_._peg_._1773 or 1321951_._5_._peg_._2045 or 1321951_._5_._peg_._2189) or (1321951_._5_._peg_._1365 or 1321951_._5_._peg_._175 or 1321951_._5_._peg_._1769 or 1321951_._5_._peg_._2085 or 1321951_._5_._peg_._2192 or 1321951_._5_._peg_._2971 or 1321951_._5_._peg_._315)

86. Dipeptide transport via ABC system (gly-asn), EC 3.A.1.5.-
   H2O [cytosol] + ATP [cytosol] + gly-asn-L [extracellular] -> ADP [cytosol] + Phosphate [cytosol] + H+ [cytosol] + gly-asn-L [cytosol]
   Genes: (1321951_._5_._peg_._1772 or 1321951_._5_._peg_._2044 or 1321951_._5_._peg_._2188) or (1321951_._5_._peg_._1770 or 1321951_._5_._peg_._2047 or 1321951_._5_._peg_._2190) or (1321951_._5_._peg_._1773 or 1321951_._5_._peg_._2045 or 1321951_._5_._peg_._2189) or (1321951_._5_._peg_._1365 or 1321951_._5_._peg_._175 or 1321951_._5_._peg_._1769 or 1321951_._5_._peg_._2085 or 1321951_._5_._peg_._2192 or 1321951_._5_._peg_._2971 or 1321951_._5_._peg_._315)

87. Potassium uptake, EC 1.A.1.-.-
   K+ [extracellular] <-> K+ [cytosol]
   Genes: 1321951_._5_._peg_._880

88. oligopeptide-transporting ATPase, EC 3.6.3.23, 3.A.1.5.-
   H2O [cytosol] + ATP [cytosol] + Ala-His [extracellular] -> ADP [cytosol] + Phosphate [cytosol] + H+ [cytosol] + Ala-His [cytosol]
   Genes: (1321951_._5_._peg_._1772 or 1321951_._5_._peg_._2044 or 1321951_._5_._peg_._2188) or (1321951_._5_._peg_._1770 or 1321951_._5_._peg_._2047 or 1321951_._5_._peg_._2190) or (1321951_._5_._peg_._1773 or 1321951_._5_._peg_._2045 or 1321951_._5_._peg_._2189) or (1321951_._5_._peg_._1365 or 1321951_._5_._peg_._175 or 1321951_._5_._peg_._1769 or 1321951_._5_._peg_._2085 or 1321951_._5_._peg_._2192 or 1321951_._5_._peg_._2971 or 1321951_._5_._peg_._315)

89. thiamine transport via ABC system, EC 7.6.2.p
   H2O [cytosol] + ATP [cytosol] + Thiamin [extracellular] -> ADP [cytosol] + Phosphate [cytosol] + H+ [cytosol] + Thiamin [cytosol]
   Genes: 1321951_._5_._peg_._320 and 1321951_._5_._peg_._321

90. Myo-inositol transporter 1
   H+ [extracellular] + L-Inositol [extracellular] <-> H+ [cytosol] + L-Inositol [cytosol]
   Genes: 1321951_._5_._peg_._1921 or 1321951_._5_._peg_._223

91. CO2 transporter via diffusion
   CO2 [extracellular] <-> CO2 [cytosol]

92. L-tryptophan transport in via proton symport, EC 2.A.3.1.-
   L-Tryptophan [extracellular] + H+ [extracellular] -> L-Tryptophan [cytosol] + H+ [cytosol]

93. folate transport via proton simport
   H+ [extracellular] + Folate [extracellular] -> H+ [cytosol] + Folate [cytosol]

94. Heme transport via ABC system
   H2O [cytosol] + ATP [cytosol] + Heme [extracellular] -> ADP [cytosol] + Phosphate [cytosol] + Heme [cytosol] + H+ [cytosol]

95. Octadecanoate transport via proton symport
   H+ [extracellular] + ocdca [extracellular] -> H+ [cytosol] + ocdca [cytosol]

96. Menaquinone transport
   Menaquinone 7 [extracellular] -> Menaquinone 7 [cytosol]

97. chlorideion transport out via diffusion
   Cl- [extracellular] -> Cl- [cytosol]

98. nonpolar-amino-acid-transporting ATPase, EC 3.6.3.22
   H2O [cytosol] + ATP [cytosol] + L-Valine [extracellular] -> ADP [cytosol] + Phosphate [cytosol] + H+ [cytosol] + L-Valine [cytosol]

99. NMN permease
   Nicotinamide ribonucleotide [extracellular] -> Nicotinamide ribonucleotide [cytosol]

100. calcium transport in/out via proton antiporter, EC 2.A.19.-.-
   Ca2+ [extracellular] + H+ [cytosol] -> Ca2+ [cytosol] + H+ [extracellular]

101. Pantothenate sodium symporter
   PAN [extracellular] + Na+ [extracellular] -> PAN [cytosol] + Na+ [cytosol]

102. spermidine transport via ABC system, EC 3.6.3.31
   H2O [cytosol] + ATP [cytosol] + Spermidine [extracellular] -> ADP [cytosol] + Phosphate [cytosol] + H+ [cytosol] + Spermidine [cytosol]

103. nonpolar-amino-acid-transporting ATPase, EC 3.6.3.22
   H2O [cytosol] + ATP [cytosol] + L-Isoleucine [extracellular] -> ADP [cytosol] + Phosphate [cytosol] + H+ [cytosol] + L-Isoleucine [cytosol]

104. ATP phosphohydrolase (polar-amino-acid-importing), EC 3.6.3.21, 3.A.1.3.-
   H2O [cytosol] + ATP [cytosol] + L-Arginine [extracellular] -> ADP [cytosol] + Phosphate [cytosol] + L-Arginine [cytosol] + H+ [cytosol]

105. sulfate transport in via proton symport, EC 2.A.53.-.-
   Sulfate [extracellular] + H+ [extracellular] -> Sulfate [cytosol] + H+ [cytosol]

106. Copper transport via ABC system
   H2O [cytosol] + ATP [cytosol] + Cu2+ [extracellular] -> ADP [cytosol] + Phosphate [cytosol] + Cu2+ [cytosol] + H+ [cytosol]
   Genes: 1321951_._5_._peg_._120 or 1321951_._5_._peg_._1907 or 1321951_._5_._peg_._72

107. Copper-transporting ATPase, EC 3.6.3.-, 3.6.3.4, 3.A.3.-.-
   H2O [cytosol] + ATP [cytosol] + Cu2+ [cytosol] -> ADP [cytosol] + Phosphate [cytosol] + Cu2+ [extracellular] + H+ [cytosol]
   Genes: 1321951_._5_._peg_._120 or 1321951_._5_._peg_._1907 or 1321951_._5_._peg_._72

108. Mg2+-importing ATPase, EC 3.6.3.2, 7.2.2.m
   H2O [cytosol] + ATP [cytosol] + Mg [extracellular] -> ADP [cytosol] + Phosphate [cytosol] + H+ [cytosol] + Mg [cytosol]

109. magnesium transport in/out via permease (no H+), EC 1.A.35.-.-
   Mg [cytosol] <-> Mg [extracellular]
   Genes: 1321951_._5_._peg_._1007 or 1321951_._5_._peg_._2080 or 1321951_._5_._peg_._36 or 1321951_._5_._peg_._814

110. monosaccharide-transporting ATPase, EC 3.6.3.17
   H2O [cytosol] + ATP [cytosol] + D-Ribose [extracellular] -> ADP [cytosol] + Phosphate [cytosol] + H+ [cytosol] + D-Ribose [cytosol]
   Genes: 1321951_._5_._peg_._333 and 1321951_._5_._peg_._334 and 1321951_._5_._peg_._335

111. D-ribose transport out via ABC system, EC 3.A.1.2.-
   H2O [cytosol] + ATP [cytosol] + D-Ribose [cytosol] -> ADP [cytosol] + Phosphate [cytosol] + H+ [cytosol] + D-Ribose [extracellular]
   Genes: 1321951_._5_._peg_._333 and 1321951_._5_._peg_._334 and 1321951_._5_._peg_._335